One subsystem of AGORA 1.03 Staphylococcus xylosus NJ, a genome-scale metabolic model of Staphylococcus xylosus NJ: 4 reactions and 11 genes.

1. Aminobutyraldehyde Dehydrogenase, EC 1.2.1.-, 1.2.1.19, 1.2.1.3
   4-Aminobutanal + H2O + NAD+ -> 4-Aminobutanoate + 2 H+ + NADH  (cytosol)
   Genes: ((g.31520.CDS.1437 or g.31520.CDS.86 or g.31520.CDS.58 or g.31520.CDS.1433 or g.31520.CDS.1098 or g.31520.CDS.756 or g.31520.CDS.872 or g.31520.CDS.1169 or g.31520.CDS.752)) or ((g.31520.CDS.2501))

2. 4-Aminobutyraldehyde:nad[c]+ oxidoreductase
   4-Aminobutanal + H2O + NADP+ <-> 4-Aminobutanoate + 2 H+ + NADPH  (cytosol)
   Genes: g.31520.CDS.1437 or g.31520.CDS.86 or g.31520.CDS.58 or g.31520.CDS.756 or g.31520.CDS.1433 or g.31520.CDS.1098 or g.31520.CDS.1169 or g.31520.CDS.752 or g.31520.CDS.872

3. Aspartate 1-Decarboxylase, EC 4.1.1.11, 4.1.1.15
   L-aspartate(1-) + H+ -> beta-alanine + CO2  (cytosol)
   Genes: 1262650.3.peg.690

4. Beta-Aminopropion Aldehyde:NAD+ Oxidoreductase
   beta-Aminopropion aldehyde + H2O + NAD+ -> beta-alanine + 2 H+ + NADH  (cytosol)
   Genes: g.31520.CDS.58 or g.31520.CDS.86 or g.31520.CDS.1437 or g.31520.CDS.752 or g.31520.CDS.1169 or g.31520.CDS.872 or g.31520.CDS.756 or g.31520.CDS.1098 or g.31520.CDS.1433

Subsystem: beta-Alanine metabolism